Cardiolipin Biosynthesis CL(i-13:0/i-18:0/a-25:0/a-21:0) (SMP0058940, PW059874)

Organism: Homo sapiens
Category: Disease

Summary
Cardiolipin (CL) is an important component of the inner mitochondrial membrane where it constitutes about 20% of the total lipid composition. It is essential for the optimal function of numerous enzymes that are involved in mitochondrial energy metabolism. (Wikipedia) Cardiolipin biosynthesis occurs mainly in the mitochondria, but there also exists an alternative synthesis route for CDP-diacylglycerol that takes place in the endoplasmic reticulum. This second route may supplement this pathway. All membrane-localized enzymes are coloured dark green in the image. First, dihydroxyacetone phosphate (or glycerone phosphate) from glycolysis is used by the cytosolic enzyme glycerol-3-phosphate dehydrogenase [NAD(+)] to synthesize sn-glycerol 3-phosphate. Second, the mitochondrial outer membrane enzyme glycerol-3-phosphate acyltransferase esterifies an acyl-group to the sn-1 position of sn-glycerol 3-phosphate to form 1-acyl-sn-glycerol 3-phosphate (lysophosphatidic acid or LPA). Third, the enzyme 1-acyl-sn-glycerol-3-phosphate acyltransferase converts LPA into phosphatidic acid (PA or 1,2-diacyl-sn-glycerol 3-phosphate) by esterifying an acyl-group to the sn-2 position of the glycerol backbone. PA is then transferred to the inner mitochondrial membrane to continue cardiolipin synthesis. Fourth, magnesium-dependent phosphatidate cytidylyltransferase catalyzes the conversion of PA into CDP-diacylglycerol. Fifth, CDP-diacylglycerol--glycerol-3-phosphate 3-phosphatidyltransferase synthesizes phosphatidylglycerophosphate (PGP). Sixth, phosphatidylglycerophosphatase and protein-tyrosine phosphatase dephosphorylates PGP to form phosphatidylglycerol (PG). Last, cardiolipin synthase catalyzes the synthesis of cardiolipin by transferring a phosphatidyl group from a second CDP-diacylglycerol to PG. It requires a divalent metal cation cofactor. Newly synthesized cardiolipins undergo remodeling, a process carried out by the enzyme tafazzin. A mutated tafazzin gene disrupts this post-synthetic remodeling and causes Barth syndrome (BTHS), an X-linked human disease (PMID: 16973164). BTHS patients seem to lack acyl specificity and consequently, many potential cardiolipin species can exist (PMID: 16226238).

Reactions
1. NADH + Dihydroxyacetone phosphate + Hydrogen Ion => NAD + Glycerol 3-phosphate; catalysed by Glycerol-3-phosphate dehydrogenase [NAD(+)], cytoplasmic (GPD1)
2. Isotridecanoyl-CoA + Glycerol 3-phosphate => Coenzyme A + LPA(i-13:0/0:0); catalysed by Glycerol-3-phosphate acyltransferase 1, mitochondrial (GPAM)
3. LPA(i-13:0/0:0) + Isooctadecanoyl-CoA => Coenzyme A + PA(i-13:0/i-18:0); catalysed by 1-acyl-sn-glycerol-3-phosphate acyltransferase epsilon (AGPAT5)
4. Cytidine triphosphate + PA(i-13:0/i-18:0) => CDP-DG(i-13:0/i-18:0) + Pyrophosphate; catalysed by Phosphatidate cytidylyltransferase 2 (CDS2); EC 2.7.7.41
5. CDP-DG(i-13:0/i-18:0) + Glycerol 3-phosphate => Cytidine monophosphate + PGP(i-13:0/i-18:0); catalysed by CDP-diacylglycerol--glycerol-3-phosphate 3-phosphatidyltransferase, mitochondrial (PGS1); EC 2.7.8.5
6. PGP(i-13:0/i-18:0) + Water => PG(i-13:0/i-18:0) + Phosphate; catalysed by Phosphatidylglycerophosphatase and protein-tyrosine phosphatase 1 (PTPMT1)
7. PG(i-13:0/i-18:0) + CDP-DG(a-25:0/a-21:0) => Cytidine monophosphate + CL(i-13:0/i-18:0/a-25:0/a-21:0); catalysed by Cardiolipin synthase (CRLS1)

Linked pathways
Glycolysis via Dihydroxyacetone phosphate

Proteins
Phosphatidate cytidylyltransferase 2 (CDS2, O95674); Cardiolipin synthase (CRLS1, Q9UJA2); CDP-diacylglycerol--glycerol-3-phosphate 3-phosphatidyltransferase, mitochondrial (PGS1, Q32NB8); Glycerol-3-phosphate acyltransferase 1, mitochondrial (GPAM, Q9HCL2); Glycerol-3-phosphate dehydrogenase [NAD(+)], cytoplasmic (GPD1, P21695); Phosphatidylglycerophosphatase and protein-tyrosine phosphatase 1 (PTPMT1, Q8WUK0); 1-acyl-sn-glycerol-3-phosphate acyltransferase epsilon (AGPAT5, Q9NUQ2)

Metabolites
CDP-DG(a-25:0/a-21:0); CDP-DG(i-13:0/i-18:0); CL(i-13:0/i-18:0/a-25:0/a-21:0); Coenzyme A; Cytidine monophosphate; Cytidine triphosphate; Dihydroxyacetone phosphate; Glycerol 3-phosphate; Hydrogen Ion; Isooctadecanoyl-CoA; Isotridecanoyl-CoA; LPA(i-13:0/0:0); NAD; NADH; PA(i-13:0/i-18:0); PG(i-13:0/i-18:0); PGP(i-13:0/i-18:0); Phosphate; Pyrophosphate; Water

References
PMID 16678169, PMID 21173190, PMID 22409430, PMID 18238778, PMID 16460752, PMID 24549054, PMID 7772607, PMID 14702039, PMID 17974005